One subsystem of Roseibacterium-elongatum (paromita98/RECONSTRUCTION-OF-GENOME-SCALE-METABOLIC-MODEL), a genome-scale metabolic model of Roseicyclus elongatus: 12 reactions and 2 genes.

1. thymidine:phosphate deoxy-alpha-D-ribosyltransferase, EC 2.4.2.2, 2.4.2.4
   Phosphate + Thymidine <-> Thymine + deoxyribose-1-phosphate  (cytosol)
   Genes: NZ_CP004372_1_3514472_3513186
   KEGG R01570; MetaNetX MNXR104887

2. Deoxyguanosine:orthophosphate ribosyltransferase, EC 2.4.2.2, 2.4.2.4
   Phosphate + Deoxyguanosine <-> Guanine + deoxyribose-1-phosphate  (cytosol)
   Genes: NZ_CP004372_1_1656373_1657062 or NZ_CP004372_1_3514472_3513186
   KEGG R01969; MetaNetX MNXR103346

3. deoxyuridine:orthophosphate 2-deoxy-D-ribosyltransferase, EC 2.4.2.2, 2.4.2.4
   Phosphate + Deoxyuridine <-> Uracil + deoxyribose-1-phosphate  (cytosol)
   Genes: NZ_CP004372_1_1656373_1657062 or NZ_CP004372_1_3514472_3513186
   KEGG R02484; MetaNetX MNXR97818

4. Uridine:phosphate alpha-D-ribosyltransferase, EC 2.4.2.2, 2.4.2.3
   Phosphate + Uridine <-> Uracil + Ribose 1-phosphate  (cytosol)
   Genes: NZ_CP004372_1_3514472_3513186
   KEGG R01876; MetaNetX MNXR103377

5. Cytidine:orthophosphate alpha-D-ribosyltransferase, EC 2.4.2.3, 2.4.2.2
   Phosphate + Cytidine <-> Cytosine + Ribose 1-phosphate  (cytosol)
   Genes: NZ_CP004372_1_3514472_3513186
   KEGG R02296; MetaNetX MNXR103376

6. Deoxyinosine:orthophosphate ribosyltransferase, EC 2.4.2.2, 2.4.2.4
   Phosphate + Deoxyinosine <-> HYXN + deoxyribose-1-phosphate  (cytosol)
   Genes: NZ_CP004372_1_1656373_1657062 or NZ_CP004372_1_3514472_3513186
   KEGG R02748; MetaNetX MNXR103348

7. 5-fluorodeoxyuridine:phosphate deoxy-alpha-D-ribosyltransferase, EC 2.4.2.2, 2.4.2.4
   deoxyribose-1-phosphate + 5-FU <-> Phosphate + Floxuridine  (cytosol)
   Genes: NZ_CP004372_1_3514472_3513186
   KEGG R08230; MetaNetX MNXR111791

8. Cytidine aminohydrolase, EC 3.5.4.5, 3.5.4.14
   H2O + H+ + Cytidine -> NH3 + Uridine  (cytosol)
   KEGG R01878; MetaNetX MNXR97039

9. Pyrimidine-nucleoside:orthophosphate alpha-D-ribosyltransferase, EC 2.4.2.3, 2.4.2.2
   Phosphate + N-D-Ribosylpyrimidine -> H+ + Ribose 1-phosphate + Pyrimidine  (cytosol)
   Genes: NZ_CP004372_1_3514472_3513186
   KEGG R02298; MetaNetX MNXR107431

10. Deoxycytidine aminohydrolase, EC 3.5.4.5, 3.5.4.14
   H2O + H+ + Deoxycytidine -> NH3 + Deoxyuridine  (cytosol)
   KEGG R02485; MetaNetX MNXR97207

11. 5'-deoxy-5-fluorocytidine aminohydrolase, EC 3.5.4.5, 3.5.4.14
   H2O + H+ + 5'-Deoxy-5-fluorocytidine -> NH3 + Doxifluridine  (cytosol)
   KEGG R08221; MetaNetX MNXR111785

12. 5'-deoxy-5-fluorouridine:phosphate deoxy-alpha-D-ribosyltransferase, EC 2.4.2.2, 2.4.2.4
   Phosphate + Doxifluridine <-> 5-FU + 5-Deoxyribose-1-phosphate  (cytosol)
   Genes: NZ_CP004372_1_3514472_3513186
   KEGG R08222; MetaNetX MNXR111786

Subsystem: pyrimidine deoxyribonucleosides degradation